One subsystem of combined_model_with_databases_subs (diCenzo-Lab/011_2023_Soybean_FBA), a genome-scale metabolic model of an organism or community that the file does not name: 10 reactions and 26 genes.

- Shoot_MNXM1642 + Shoot_MNXM3 => Shoot_MNXM1641 + Shoot_MNXM1 + Shoot_MNXM7 in the compartment p. Shoot R 2.7.1.148-RXN p, encoded by Shoot_GN7V-40941 or Shoot_GN7V-52484 or Shoot_GN7V-60062.
- Shoot_MNXM1641 => Shoot_MNXM1168 + Shoot_MNXM31 in the compartment p. Shoot R RXN0-302 p, encoded by Shoot_GN7V-56529 or Shoot_GN7V-57847.
- Shoot_MNXM1168 + 2 Shoot_MNXM169 + Shoot_MNXM1 => 2 Shoot_MNXM178 + Shoot_MNXM2 + Shoot_MNXM606 in the compartment p. Shoot R RXN0-882 p, encoded by Shoot_GN7V-46685 or Shoot_GN7V-56149.
- Shoot_MNXM1626 + Shoot_MNXM1 + Shoot_MNXM63 => Shoot_MNXM11 + Shoot_MNXM1642 in the compartment p. Shoot R 2.7.7.60-RXN p, encoded by Shoot_GN7V-54067.
- Shoot_MNXM1 + Shoot_MNXM622 + Shoot_MNXM6 => Shoot_MNXM1626 + Shoot_MNXM5 in the compartment p. Shoot R DXPREDISOM-RXN p, encoded by Shoot_GN7V-44070 or Shoot_GN7V-52983 or Shoot_GN7V-42877 or Shoot_GN7V-56658 or Shoot_GN7V-62735.
- Root_MNXM1642 + Root_MNXM3 => Root_MNXM1641 + Root_MNXM1 + Root_MNXM7 in the compartment p. Root R 2.7.1.148-RXN p, encoded by Root_GN7V-40941 or Root_GN7V-52484 or Root_GN7V-60062.
- Root_MNXM1641 => Root_MNXM1168 + Root_MNXM31 in the compartment p. Root R RXN0-302 p, encoded by Root_GN7V-56529 or Root_GN7V-57847.
- Root_MNXM1168 + 2 Root_MNXM169 + Root_MNXM1 => 2 Root_MNXM178 + Root_MNXM2 + Root_MNXM606 in the compartment p. Root R RXN0-882 p, encoded by Root_GN7V-46685 or Root_GN7V-56149.
- Root_MNXM1626 + Root_MNXM1 + Root_MNXM63 => Root_MNXM11 + Root_MNXM1642 in the compartment p. Root R 2.7.7.60-RXN p, encoded by Root_GN7V-54067.
- Root_MNXM1 + Root_MNXM622 + Root_MNXM6 => Root_MNXM1626 + Root_MNXM5 in the compartment p. Root R DXPREDISOM-RXN p, encoded by Root_GN7V-44070 or Root_GN7V-52983 or Root_GN7V-42877 or Root_GN7V-56658 or Root_GN7V-62735.

Genes: Shoot_GN7V-40941, Shoot_GN7V-52484, Shoot_GN7V-60062, Shoot_GN7V-54067, Shoot_GN7V-44070, Shoot_GN7V-52983, Shoot_GN7V-42877, Shoot_GN7V-56658, Shoot_GN7V-62735, Shoot_GN7V-56529, Shoot_GN7V-57847, Shoot_GN7V-46685, Shoot_GN7V-56149, Root_GN7V-40941, Root_GN7V-52484, Root_GN7V-60062, Root_GN7V-54067, Root_GN7V-44070, Root_GN7V-52983, Root_GN7V-42877, Root_GN7V-56658, Root_GN7V-62735, Root_GN7V-56529, Root_GN7V-57847, Root_GN7V-46685, Root_GN7V-56149

Subsystem: Terpenoid backbone biosynthesis rn01100 Metabolic pathways rn01110 Biosynthesis of secondary metabolites MODULE M00096 C5 isoprenoid biosynthesis, non-mevalonate pathway